One subsystem of L_lactis_fbc_delGLUSx_delGLUSy (behzadk/ParaGEM), a genome-scale metabolic model of an organism or community that the file does not name: 9 reactions and 9 genes.
The model file names no subsystems; reactions are grouped by the subsystem or pathway that their identifiers have in BiGG, VMH, KEGG or MetaCyc, so a group may be only a fragment of its pathway.

- 2-Dehydro-3-deoxy-D-gluconate 6-phosphate -> Glyceraldehyde 3-phosphate + Pyruvate in the cytosol. 2-dehydro-3-deoxy-phosphogluconate aldolase (EC 4.1.2.55), encoded by AAK05724_1.
- Alpha-D-Ribose 5-phosphate + D-Xylulose 5-phosphate <-> Glyceraldehyde 3-phosphate + Sedoheptulose 7-phosphate in the cytosol. Transketolase (EC 2.2.1.1), encoded by AAK05723_1.
- D-Erythrose 4-phosphate + D-Xylulose 5-phosphate <-> D-Fructose 6-phosphate + Glyceraldehyde 3-phosphate in the cytosol. Transketolase (EC 2.2.1.1), encoded by AAK05723_1.
- D-Glucose 6-phosphate + NADP+ <-> 6-phospho-D-glucono-1,5-lactone + H+ + NADPH in the cytosol. Glucose 6-phosphate dehydrogenase (EC 1.1.1.49), encoded by AAK06318_1.
- 6-phospho-D-glucono-1,5-lactone + H2O -> 6-Phospho-D-gluconate + H+ in the cytosol. 6-phosphogluconolactonase (EC 3.1.1.31), encoded by AAK06252_1.
- 6-Phospho-D-gluconate + NADP+ -> CO2 + NADPH + D-Ribulose 5-phosphate in the cytosol. Phosphogluconate dehydrogenase (EC 1.1.1.44), encoded by AAK04720_1 or AAK06283_1.
- D-Ribulose 5-phosphate <-> D-Xylulose 5-phosphate in the cytosol. Ribulose 5-phosphate 3-epimerase (EC 5.1.3.1), encoded by AAK06022_1.
- Alpha-D-Ribose 5-phosphate <-> D-Ribulose 5-phosphate in the cytosol. Ribose-5-phosphate isomerase (EC 5.3.1.6), encoded by AAK06331_1.
- D-Glucose 6-phosphate <-> Beta D glucose 6 phosphate in the cytosol. Glucose 6 phosphate isomerase (EC 5.3.1.9), encoded by AAK06266_1.

Genes: AAK05724_1, AAK06318_1, AAK06266_1, AAK04720_1, AAK06283_1, AAK06252_1, AAK06022_1, AAK06331_1, AAK05723_1

Subsystem: Pentose phosphate pathway